One subsystem of Generic genome-scale metabolic model of Homo sapiens (saracardoso/Metabolic_Models), a genome-scale metabolic model of Homo sapiens: 14 reactions and 42 genes.

1. HMR_4428, EC 4.1.1.22, 4.1.1.28
   H+ + histidine => CO2 + histamine  (cytosol)
   Genes: DDC or HDC
   Evidence: PMID 11513473, 6778871

2. HMR_4429, EC 2.1.1.8
   histamine + SAM => H+ + N-methylhistamine + SAH  (cytosol)
   Genes: HNMT

3. HMR_4430, EC 1.4.3.4
   H2O + N-methylhistamine + O2 => H+ + H2O2 + methylimidazole-acetaldehyde + NH3  (cytosol)
   Genes: AOC1 or MAOB or AOC3 or AOC2 or MAOA

4. HMR_4431, EC 1.2.1.5
   H2O + methylimidazole-acetaldehyde + NAD+ => 2 H+ + methylimidazoleacetic acid + NADH  (cytosol)
   Genes: ALDH3B1 or ALDH3A1 or ALDH3B2 or ALDH1A3

5. HMR_8783, EC 1.4.3.6, 1.4.3.21, 1.4.3.22
   H2O + histamine + O2 => H+ + H2O2 + imidazole-4-acetaldehyde + NH3  (cytosol)
   Genes: AOC1 or AOC3 or AOC2

6. HMR_8784, EC 1.2.1.3
   H2O + imidazole-4-acetaldehyde + NAD+ => 2 H+ + imidazole-4-acetate + NADH  (cytosol)
   Genes: ALDH3A2 or ALDH2 or ALDH1B1 or ALDH9A1 or ALDH7A1

7. HMR_4437, EC 4.3.1.3
   histidine => H+ + NH3 + urocanate  (cytosol)
   Genes: HAL
   Evidence: PMID 9432011

8. HMR_4712, EC 4.2.1.49
   H2O + urocanate => 4-imidazolone-5-propanoate  (cytosol)
   Genes: UROC1
   Evidence: PMID 14702039

9. HMR_4660, EC 3.5.2.7
   4-imidazolone-5-propanoate + H2O => H+ + N-formimino-L-glutamate  (cytosol)
   Genes: AMDHD1
   Evidence: PMID 13739526, 13914653

10. HMR_4658, EC 2.1.2.5
   5-formiminotetrahydrofolate + glutamate <=> H+ + N-formimino-L-glutamate + THF  (cytosol)
   Genes: FTCD
   Evidence: PMID 10773664, 13672973, 14697341, 15272307, 7050870, 9677387

11. Formation of Methyl-Histidine, EC 2.1.1.-
   histidine + SAM <=> H+ + SAH + 3-Methylhistidine  (cytosol)
   Evidence: PMID 21962087

12. Formation of Homocarnosine, EC 6.3.2.11
   4-aminobutyrate + ATP + histidine <=> AMP + H+ + PPi + Homocarnosine  (cytosol)
   Evidence: PMID 21962087

13. HMR_5338, EC 2.3.1.199
   acetyl-CoA + S-[2-carboxy-1-(1H-imidazol-4-yl)ethyl]-L-cysteine => CoA + H+ + N-acetyl-S-[2-carboxy-1-(1H-imidazol-4-yl)ethyl]-L-cysteine  (cytosol)
   Genes: ELOVL5 or ELOVL1 or ELOVL4 or ELOVL3 or ELOVL7 or ELOVL6 or ELOVL2
   Evidence: PMID 8898873, 11669511

14. HMR_5339, EC 3.5.1.-
   H2O + N-acetyl-S-[2-carboxy-1-(1H-imidazol-4-yl)ethyl]-L-cysteine <=> acetate + S-[2-carboxy-1-(1H-imidazol-4-yl)ethyl]-L-cysteine  (cytosol)
   Genes: SIRT2 or SIRT6 or ACER3 or SIRT1 or SIRT5 or OARD1 or ACY3 or MACROD1 or NAAA or SIRT3 or NTAQ1 or NTAN1 or MACROD2 or SIRT7
   Evidence: PMID 11669511, 8898873

Genes: DDC, HDC, HNMT, AOC1, MAOB, AOC3, AOC2, MAOA, ALDH3B1, ALDH3A1, ALDH3B2, ALDH1A3, HAL, FTCD, AMDHD1, UROC1, ELOVL5, ELOVL1, ELOVL4, ELOVL3, ELOVL7, ELOVL6, ELOVL2, SIRT2, SIRT6, ACER3, SIRT1, SIRT5, OARD1, ACY3, MACROD1, NAAA, SIRT3, NTAQ1, NTAN1, MACROD2, SIRT7, ALDH3A2, ALDH2, ALDH1B1, ALDH9A1, ALDH7A1

Subsystem: Histidine metabolism